One subsystem of v1 (niazchebuet/mazie_CH), a genome-scale metabolic model of Zea mays: 298 reactions and 413 genes (part 16 of 16).
The model file names no subsystems; reactions are grouped by the subsystem or pathway that their identifiers have in BiGG, VMH, KEGG or MetaCyc, so a group may be only a fragment of its pathway.

reaction | equation | compartment | EC | gene rule | PMID
dGTP pyruvate 2-O-phosphotransferase | Pyruvate + dGTP => Phospho-Enol-Pyruvate + dGDP |  Mesophyll cytosol | - | LOC606466 or LOC542177 or LOC606466 or LOC100282820 or LOC606466 or LOC100283899 or LOC606466 or LOC100283452 or LOC542177 or LOC100282820 or LOC542177 or LOC100283899 or LOC542177 or LOC100283452 or LOC100282820 or LOC100283899 or LOC100282820 or LOC100283452 or LOC100283899 or LOC100283452 | -
ITP phosphohydrolase | H2O + ITP => Orthophosphate + IDP |  Bundle sheath plastid | - | LOC103634608 | -
ATP IDP phosphotransferase | ATP + IDP <=> ADP + ITP |  Bundle sheath plastid | - | LOC103648617 or LOC100283790 | -
ITP phosphohydrolase | H2O + ITP => Orthophosphate + IDP |  Mesophyll plastid | - | LOC103634608 | -
ATP IDP phosphotransferase | ATP + IDP <=> ADP + ITP |  Mesophyll plastid | - | LOC103648617 or LOC100283790 | -
IDP phosphohydrolase | H2O + IDP => Orthophosphate + IMP |  Mesophyll plastid | - | LOC103634608 | -
2'-Deoxyadenosine 5'-diphosphate oxidized-thioredoxin 2'-oxidoreductase | ADP + Red-Thioredoxin => H2O + Ox-Thioredoxin + Dadp |  Bundle sheath cytosol | - | GRMZM2G304362 or LOC100192012 | -
2'-Deoxyguanosine 5'-triphosphate oxydized-thioredoxin 2'-oxidoreductase | H2O + dGTP + Ox-Thioredoxin <=> GTP + Red-Thioredoxin |  Bundle sheath cytosol | - | - | -
2'-Deoxyguanosine 5'-diphosphate oxidized-thioredoxin 2'-oxidoreductase | GDP + Red-Thioredoxin => H2O + Ox-Thioredoxin + dGDP |  Bundle sheath cytosol | - | GRMZM2G304362 or LOC100192012 | -
2'-Deoxyadenosine 5'-diphosphate oxidized-thioredoxin 2'-oxidoreductase | ADP + Red-Thioredoxin => H2O + Ox-Thioredoxin + Dadp |  Mesophyll cytosol | - | GRMZM2G304362 or LOC100192012 | -
2'-Deoxyguanosine 5'-triphosphate oxydized-thioredoxin 2'-oxidoreductase | H2O + dGTP + Ox-Thioredoxin <=> GTP + Red-Thioredoxin |  Mesophyll cytosol | - | - | -
2'-Deoxyguanosine 5'-diphosphate oxidized-thioredoxin 2'-oxidoreductase | GDP + Red-Thioredoxin => H2O + Ox-Thioredoxin + dGDP |  Mesophyll cytosol | - | GRMZM2G304362 or LOC100192012 | -
(S)-Ureidoglycolate NAD+ oxidoreductase | H+ + NADH + Oxalureate => NAD + (-)-Ureidoglycolate |  Mesophyll cytosol | - | - | -
(S)-Ureidoglycolate NADP+ oxidoreductase | NADP + (-)-Ureidoglycolate => H+ + NADPH + Oxalureate |  Mesophyll cytosol | - | - | -
Carbamoyl-phosphate oxamate carbamoyltransferase | Orthophosphate + Oxalureate => Oxamate + Carbamoyl Phosphate |  Mesophyll cytosol | - | - | -

Subsystem: Purine metabolism